EMBL GEMs Lactobacillus panis DSM 6035: Membrane bioenergetics
Organism: Lactobacillus panis DSM 6035
3 reactions and 4 genes.
The model file names no subsystems; reactions are grouped by the subsystem or pathway that their identifiers have in BiGG, VMH, KEGG or MetaCyc, so a group may be only a fragment of its pathway.

1. FMN reductase  NADPH dependent
   FMN + H+ + NADPH => NADP+ + Flavin mononucleotide reduced  (cytosol)
   Genes: WP_047768401.1

2. Menaquinol oxidase  71 protons
   2 H+ [cytosol] + 0.5 O2 [cytosol] + Menaquinol 7 [cytosol] => H2O [cytosol] + 2 H+ [extracellular space] + Menaquinone 7 [cytosol]
   Genes: WP_047769208.1 and WP_056962092.1

3. NADH dehydrogenase  Menaquinone 7  no proton
   H+ + NADH + Menaquinone 7 => NAD+ + Menaquinol 7  (cytosol)
   Genes: WP_047769218.1